One subsystem of Rhodosporidium toruloides-GEM_v1.3.0 (SysBioChalmers/MESBcourse), a genome-scale metabolic model of Rhodotorula toruloides NP11: 3 reactions and 2 genes.

- H+ + NADH + oxygen + squalene => (S)-2,3-epoxysqualene + H2O + NAD in the endoplasmic reticulum. squalene epoxidase (NAD) (EC 1.14.14.17), encoded by RHTO_01745. Included by getModelFromHomology
- H+ + NADPH + oxygen + squalene => (S)-2,3-epoxysqualene + H2O + NADP(+) in the endoplasmic reticulum. squalene epoxidase (NADP) (EC 1.14.14.17), encoded by RHTO_01745. Included by getModelFromHomology
- 2 farnesyl diphosphate + H+ + NADPH => 2 diphosphate + NADP(+) + squalene in the cytoplasm. squalene synthase (EC 2.5.1.21), encoded by RHTO_02590. Included by getModelFromHomology

Subsystem: Sesquiterpenoid and triterpenoid biosynthesis